Carbon fixation in photosynthetic organisms in an organism or community that the file does not name
Subsystem of gapfilled_cpd00028_c0 (C-CoMP-STC/GEM-mit1002), a genome-scale metabolic model of an organism or community that the file does not name. It holds 4 reactions and 3 genes.
The model file names no subsystems; reactions are grouped by the subsystem or pathway that their identifiers have in BiGG, VMH, KEGG or MetaCyc, so a group may be only a fragment of its pathway.

- ATP + D-Ribulose5-phosphate -> ADP + H+ + D-Ribulose 1,5-bisphosphate in the cytosol. ATP:D-ribulose-5-phosphate 1-phosphotransferase (EC 2.7.1.19), encoded by 3845.
- Sedoheptulose 1,7-bisphosphate <-> Glycerone-phosphate + D-Erythrose4-phosphate in the cytosol. Sedoheptulose 1,7-bisphosphate D-glyceraldehyde-3-phosphate-lyase (EC 4.1.2.-, 4.1.2.13), encoded by 842.
- D-fructose-6-phosphate + Glyceraldehyde3-phosphate <-> D-Xylulose5-phosphate + D-Erythrose4-phosphate in the cytosol. D-Fructose 6-phosphate:D-glyceraldehyde-3-phosphate glycolaldehyde transferase (EC 2.2.1.1), encoded by 839.
- Phosphate + 6-O-phosphonato-beta-D-fructofuranose -> H2O + Acetylphosphate + D-Erythrose4-phosphate in the cytosol. D-fructose-6-phosphate D-erythrose-4-phosphate-lyase (adding phosphate, acetyl-phosphate-forming) (EC 4.1.2.22), no gene assigned.